One subsystem of AGORA 1.03 Vibrio mimicus MB-451, a genome-scale metabolic model of Vibrio mimicus MB-451: 3 reactions and 7 genes.

1. (S)-3-Hydroxybutanoyl-coa[c] 3-epimerase
   (S)-3-hydroxybutanoyl-CoA(4-) ⇌ (R)-3-hydroxybutanoyl-CoA(4-)  (cytosol)
   Genes: (g.2920.peg.472 or g.2920.peg.1283) or (g.2920.peg.1283 or g.2920.peg.472)

2. acyl-CoA dehydrogenase (butanoyl-CoA), EC 1.3.1.44, 1.3.1.9, 1.3.99.2
   crotonoyl-CoA(4-) + H+ + NADH ⇌ Butanoyl-CoA + NAD+  (cytosol)
   Genes: g.2920.peg.3691 or g.2920.peg.3090

3. succinate-semialdehyde dehydrogenase (NADP), reversible
   H2O + NADP+ + Succinic semialdehyde ⇌ 2 H+ + NADPH + Succinate  (cytosol)
   Genes: g.2920.peg.899 or g.2920.peg.1503 or g.2920.peg.3567

Genes: g.2920.peg.472, g.2920.peg.1283, g.2920.peg.3691, g.2920.peg.3090, g.2920.peg.899, g.2920.peg.1503, g.2920.peg.3567

Subsystem: Butanoate metabolism